Ribosome - Erysipelothrix sp. Poltava
KEGG pathway erv03010
Organism: Erysipelothrix sp. Poltava (Prokaryotes > Bacteria > other Bacillota > Erysipelothrix)
Projected from a reference pathway through KEGG orthologs, so not all of it need apply to this organism.
Only part of this genome's gene assignments is listed here.
Class: Genetic Information Processing > Translation

Genes:
* rpmA (MX850_02820): large subunit ribosomal protein L27 [K02899]
* rpmB (MX850_03590): large subunit ribosomal protein L28 [K02902]
* rpmC (MX850_10950): large subunit ribosomal protein L29 [K02904]
* rpmF (MX850_12410): large subunit ribosomal protein L32 [K02911]
* rpmG (MX850_03170): large subunit ribosomal protein L33 [K02913]
* rpmG (MX850_08130): large subunit ribosomal protein L33 [K02913]
* rpmH (MX850_06975): large subunit ribosomal protein L34 [K02914]
* rpmJ (MX850_11025): large subunit ribosomal protein L36 [K02919]
* rplI (MX850_07770): large subunit ribosomal protein L9 [K02939]
* rpsL (MX850_10870): small subunit ribosomal protein S12 [K02950]
* rpsM (MX850_11030): small subunit ribosomal protein S13 [K02952]
* rpsQ (MX850_10955): small subunit ribosomal protein S17 [K02961]
* rpsS (MX850_10930): small subunit ribosomal protein S19 [K02965]
* rpsU (MX850_03290): small subunit ribosomal protein S21 [K02970]
* rpsE (MX850_10995): small subunit ribosomal protein S5 [K02988]
* rpsF (MX850_07730): small subunit ribosomal protein S6 [K02990]
* rpsI (MX850_11135): small subunit ribosomal protein S9 [K02996]
